Alanine and Aspartate Metabolism in Gemmiger formicilis ATCC 27749
Subsystem of EMBL GEMs Gemmiger formicilis ATCC 27749, a genome-scale metabolic model of Gemmiger formicilis ATCC 27749. It holds 8 reactions and 13 genes.
The model file names no subsystems; reactions are grouped by the subsystem or pathway that their identifiers have in BiGG, VMH, KEGG or MetaCyc, so a group may be only a fragment of its pathway.

reaction | equation | compartment | EC | gene rule | PMID
Alanine racemase | L-Alanine <=> D-Alanine | cytosol | 5.1.1.1 | WP_078785007.1 | -
L-alanine transaminase | 2-Oxoglutarate + L-Alanine <=> L-Glutamate + Pyruvate | cytosol | 2.6.1.2 | WP_078784451.1 or WP_078784643.1 | -
Aspartate transaminase | 2-Oxoglutarate + L-Aspartate <=> L-Glutamate + Oxaloacetate | cytosol | 2.6.1.1 | ACDE48_RS09010 [WP_078783296_1] or WP_078784451.1 or WP_078785065.1 | -
Aspartate semialdehyde dehydrogenase  irreversible | 4-Phospho-L-aspartate + H+ + NADPH => L-Aspartate 4-semialdehyde + NADP+ + Phosphate | cytosol | 1.2.1.11 | WP_078783846.1 | -
L-asparaginase | L-Asparagine + H2O => L-Aspartate + Ammonium | cytosol | 3.5.1.38 | WP_078783322.1 | -
Asparagine synthase (glutamine-hydrolysing) | L-Aspartate + ATP + L-Glutamine + H2O => AMP + L-Asparagine + L-Glutamate + H+ + Diphosphate | cytosol | 6.3.5.4 | WP_078783418.1 or WP_078784528.1 or WP_078784581.1 or WP_078784962.1 | -
Asparagine synthetase | L-Aspartate + ATP + Ammonium => AMP + L-Asparagine + H+ + Diphosphate | cytosol | 6.3.1.1 | WP_078783722.1 | -
L-aspartate oxidase | L-Aspartate + H2O + O2 => Hydrogen peroxide + Ammonium + Oxaloacetate | cytosol | 1.4.3.2 | WP_078785274.1 | -

Genes: WP_078785007.1, WP_078784451.1, WP_078784643.1, WP_078783846.1, WP_078783322.1, WP_078783418.1, WP_078784528.1, WP_078784581.1, WP_078784962.1, WP_078783722.1, WP_078785274.1, ACDE48_RS09010, WP_078785065.1